Biosynthesis of cofactors - Shewanella algae
KEGG pathway salg01240
Organism: Shewanella algae (Prokaryotes > Bacteria > other Gammaproteobacteria > Shewanella)
The steps and any description are KEGG's general ones. This genome's genes are matched to them by orthology.
Only part of this genome's gene assignments is listed here.
Class: Pathway map

Lipoic acid biosynthesis, plants and bacteria, octanoyl-ACP => dihydrolipoyl-E2/H (module M00881, complete in this genome):
1) Octanoyl-[acp] => [Lipoyl-carrier protein E2]-N6-octanoyl-L-lysine. Octanoyl-[acp] + Lipoyl-carrier protein E2 <=> [Lipoyl-carrier protein E2]-N6-octanoyl-L-lysine + Acyl-carrier protein (R12427, EC 2.3.1.181). Catalysed by lipoyl(octanoyl) transferase: BS332_12545.
2) [Lipoyl-carrier protein E2]-N6-octanoyl-L-lysine => Enzyme N6-(dihydrolipoyl)lysine. Reaction R12423.
3) From the substrate of step 1: Octanoyl-[acp] => [Glycine cleavage system H]-N6-octanoyl-L-lysine. Octanoyl-[acp] + Glycine cleavage system H <=> [Glycine cleavage system H]-N6-octanoyl-L-lysine + Acyl-carrier protein (R12428, EC 2.3.1.181). Catalysed by lipoyl(octanoyl) transferase: BS332_12545.
4) [Glycine cleavage system H]-N6-octanoyl-L-lysine => Dihydrolipoylprotein. Reaction R12424.

Thiamine biosynthesis, prokaryotes, AIR (+ DXP/tyrosine) => TMP/TPP (module M00127, partly present):
1) Sulfur-carrier protein => Adenylyl-[sulfur-carrier protein]. Reaction R07459.
2) Adenylyl-[sulfur-carrier protein] => Thiocarboxy-[sulfur-carrier protein]. [Enzyme]-S-sulfanylcysteine + Adenylyl-[sulfur-carrier protein] + Reduced acceptor <=> AMP + Thiocarboxy-[sulfur-carrier protein] + [Enzyme]-cysteine + Acceptor (R07461, EC 2.8.1.4). Catalysed by tRNA uracil 4-sulfurtransferase: BS332_00455.
3) New starting compound: L-Tyrosine => Iminoglycine. L-Tyrosine + S-Adenosyl-L-methionine + Reduced acceptor <=> Iminoglycine + 4-Cresol + 5'-Deoxyadenosine + L-Methionine + Acceptor (R10246, EC 4.1.99.19). Catalysed by 2-iminoacetate synthase: BS332_04455, BS332_17515.
4) 1-Deoxy-D-xylulose 5-phosphate + Iminoglycine + Thiocarboxy-[sulfur-carrier protein] => 2-[(2R,5Z)-2-Carboxy-4-methylthiazol-5(2H)-ylidene]ethyl phosphate. 1-Deoxy-D-xylulose 5-phosphate + Iminoglycine + Thiocarboxy-[sulfur-carrier protein] <=> 2-[(2R,5Z)-2-Carboxy-4-methylthiazol-5(2H)-ylidene]ethyl phosphate + Sulfur-carrier protein + 2 H2O (R10247, EC 2.8.1.10). Catalysed by thiazole synthase: BS332_17510.
5) 2-[(2R,5Z)-2-Carboxy-4-methylthiazol-5(2H)-ylidene]ethyl phosphate => 2-(2-Carboxy-4-methylthiazol-5-yl)ethyl phosphate. Reaction R09977.
6) New starting compound: Aminoimidazole ribotide => 4-Amino-2-methyl-5-(phosphooxymethyl)pyrimidine. Aminoimidazole ribotide + S-Adenosyl-L-methionine <=> 4-Amino-2-methyl-5-(phosphooxymethyl)pyrimidine + 5'-Deoxyadenosine + L-Methionine + Formate + CO (R03472, EC 4.1.99.17). Catalysed by phosphomethylpyrimidine synthase: BS332_17495.
7) 4-Amino-2-methyl-5-(phosphooxymethyl)pyrimidine => 4-Amino-5-hydroxymethyl-2-methylpyrimidine diphosphate. ATP + 4-Amino-2-methyl-5-(phosphooxymethyl)pyrimidine <=> ADP + 4-Amino-5-hydroxymethyl-2-methylpyrimidine diphosphate (R04509, EC 2.7.4.7). Catalysed by hydroxymethylpyrimidine kinase / phosphomethylpyrimidine kinase / thiamine-phosphate diphosphorylase: BS332_17500.
8) 4-Amino-5-hydroxymethyl-2-methylpyrimidine diphosphate + 2-(2-Carboxy-4-methylthiazol-5-yl)ethyl phosphate => Thiamin monophosphate. 4-Amino-5-hydroxymethyl-2-methylpyrimidine diphosphate + 2-(2-Carboxy-4-methylthiazol-5-yl)ethyl phosphate <=> Thiamin monophosphate + Diphosphate + CO2 (R10712, EC 2.5.1.3). Catalysed by hydroxymethylpyrimidine kinase / phosphomethylpyrimidine kinase / thiamine-phosphate diphosphorylase: BS332_17500.
9) Thiamin monophosphate => Thiamin diphosphate. ATP + Thiamin monophosphate <=> ADP + Thiamin diphosphate (R00617, EC 2.7.4.16). Catalysed by thiamine-monophosphate kinase: BS332_13870.

Pimeloyl-ACP biosynthesis, BioC-BioH pathway, malonyl-ACP => pimeloyl-ACP (module M00572, partly present):
1) Malonyl-[acyl-carrier protein] => Malonyl-[acp] methyl ester. Reaction R09543.
2) Malonyl-[acp] methyl ester => 3-Ketoglutaryl-[acp] methyl ester. Malonyl-[acp] methyl ester + Malonyl-[acyl-carrier protein] <=> 3-Ketoglutaryl-[acp] methyl ester + CO2 + Acyl-carrier protein (R10115, EC 2.3.1.179, 2.3.1.41). Catalysed by 3-oxoacyl-[acyl-carrier-protein] synthase I: BS332_05700, BS332_16065; 3-oxoacyl-[acyl-carrier-protein] synthase II: BS332_05715, BS332_16910.
3) 3-Ketoglutaryl-[acp] methyl ester => 3-Hydroxyglutaryl-[acp] methyl ester. 3-Ketoglutaryl-[acp] methyl ester + NADPH + H+ <=> 3-Hydroxyglutaryl-[acp] methyl ester + NADP+ (R10116, EC 1.1.1.100). Catalysed by 3-oxoacyl-[acyl-carrier protein] reductase: BS332_05710, BS332_14235, fabG (BS332_15120), fabG (BS332_16900).
4) 3-Hydroxyglutaryl-[acp] methyl ester => Enoylglutaryl-[acp] methyl ester. 3-Hydroxyglutaryl-[acp] methyl ester <=> Enoylglutaryl-[acp] methyl ester + H2O (R10117, EC 4.2.1.59). Catalysed by 3-hydroxyacyl-[acyl-carrier-protein] dehydratase: BS332_00560.
5) Enoylglutaryl-[acp] methyl ester => Glutaryl-[acp] methyl ester. Reaction R10118.
6) Glutaryl-[acp] methyl ester => 3-Ketopimeloyl-[acp] methyl ester. Glutaryl-[acp] methyl ester + Malonyl-[acyl-carrier protein] <=> 3-Ketopimeloyl-[acp] methyl ester + CO2 + Acyl-carrier protein (R10119, EC 2.3.1.179, 2.3.1.41). Catalysed by 3-oxoacyl-[acyl-carrier-protein] synthase I: BS332_05700, BS332_16065; 3-oxoacyl-[acyl-carrier-protein] synthase II: BS332_05715, BS332_16910.
7) 3-Ketopimeloyl-[acp] methyl ester => 3-Hydroxypimeloyl-[acp] methyl ester. 3-Ketopimeloyl-[acp] methyl ester + NADPH + H+ <=> 3-Hydroxypimeloyl-[acp] methyl ester + NADP+ (R10120, EC 1.1.1.100). Catalysed by 3-oxoacyl-[acyl-carrier protein] reductase: BS332_05710, BS332_14235, fabG.
8) 3-Hydroxypimeloyl-[acp] methyl ester => Enoylpimeloyl-[acp] methyl ester. 3-Hydroxypimeloyl-[acp] methyl ester <=> Enoylpimeloyl-[acp] methyl ester + H2O (R10121, EC 4.2.1.59). Catalysed by 3-hydroxyacyl-[acyl-carrier-protein] dehydratase: BS332_00560.
9) Enoylpimeloyl-[acp] methyl ester => Pimeloyl-[acyl-carrier protein] methyl ester. Reaction R10122.
10) Pimeloyl-[acyl-carrier protein] methyl ester => Pimeloyl-[acyl-carrier protein]. Reaction R09725.

Pantothenate biosynthesis, valine/L-aspartate => pantothenate (module M00119, partly present):
1) L-Valine <=> 3-Methyl-2-oxobutanoic acid. L-Valine + 2-Oxoglutarate <=> 3-Methyl-2-oxobutanoic acid + L-Glutamate (R01214, EC 2.6.1.42). Catalysed by branched-chain amino acid aminotransferase: BS332_09205.
2) 3-Methyl-2-oxobutanoic acid => 2-Dehydropantoate. 5,10-Methylenetetrahydrofolate + 3-Methyl-2-oxobutanoic acid + H2O <=> Tetrahydrofolate + 2-Dehydropantoate (R01226, EC 2.1.2.11). Catalysed by 3-methyl-2-oxobutanoate hydroxymethyltransferase: BS332_12150.
3) 2-Dehydropantoate => (R)-Pantoate. Reaction R02472.
4) New starting compound: L-Aspartate => beta-Alanine. Reaction R00489.
5) (R)-Pantoate + beta-Alanine => Pantothenate. ATP + (R)-Pantoate + beta-Alanine <=> AMP + Diphosphate + Pantothenate (R02473, EC 6.3.2.1). Catalysed by pantoate--beta-alanine ligase: BS332_12145.

C1-unit interconversion, prokaryotes (module M00140, partly present):
1) Tetrahydrofolate => 5,10-Methylenetetrahydrofolate. 5,10-Methylenetetrahydrofolate + Glycine + H2O <=> Tetrahydrofolate + L-Serine (R00945, EC 2.1.2.1). Catalysed by glycine hydroxymethyltransferase: glyA (BS332_13835).
2) 5,10-Methylenetetrahydrofolate <=> 5,10-Methenyltetrahydrofolate. Reaction R01220.
3) 5,10-Methenyltetrahydrofolate <=> 10-Formyltetrahydrofolate. Reaction R01655.
4) 10-Formyltetrahydrofolate => Tetrahydrofolate. Tetrahydrofolate + Formate + ATP <=> ADP + Orthophosphate + 10-Formyltetrahydrofolate (R00943, EC 6.3.4.3). Catalysed by formate--tetrahydrofolate ligase: BS332_10220.

Further reactions:
  Chorismate <=> Isochorismate (R01717, EC 5.4.4.2). Catalysed by menaquinone-specific isochorismate synthase: BS332_08130.
  2-Succinylbenzoate => 2-Succinylbenzoyl-CoA. ATP + 2-Succinylbenzoate + CoA <=> AMP + Diphosphate + 2-Succinylbenzoyl-CoA (R04030, EC 6.2.1.26). Catalysed by o-succinylbenzoate---CoA ligase: BS332_08560.
  2-Succinylbenzoyl-CoA => 1,4-Dihydroxy-2-naphthoyl-CoA. 2-Succinylbenzoyl-CoA <=> 1,4-Dihydroxy-2-naphthoyl-CoA + H2O (R07263, EC 4.1.3.36). Catalysed by naphthoate synthase: BS332_07440.
  Hydroxymethylbilane => Uroporphyrinogen III. Hydroxymethylbilane <=> Uroporphyrinogen III + H2O (R03165, EC 4.2.1.75). Catalysed by uroporphyrinogen-III synthase: BS332_05105.
  Riboflavin => FMN. ATP + Riboflavin <=> ADP + FMN (R00549, EC 2.7.1.26). Catalysed by riboflavin kinase / FMN adenylyltransferase: BS332_00915.
  FMN => FAD. ATP + FMN <=> Diphosphate + FAD (R00161, EC 2.7.7.2). Catalysed by riboflavin kinase / FMN adenylyltransferase: BS332_00915.
  4-Hydroxy-3-polyprenylbenzoate => 2-Polyprenylphenol. 2-Polyprenylphenol + CO2 <=> 4-Hydroxy-3-polyprenylbenzoate (R04985, EC 4.1.1.98). Catalysed by 4-hydroxy-3-polyprenylbenzoate decarboxylase: BS332_04680.
  5-Methoxy-2-methyl-3-(all-trans-polyprenyl)benzene-1,4-diol => 3-Demethylubiquinol. 5-Methoxy-2-methyl-3-(all-trans-polyprenyl)benzene-1,4-diol + Reduced acceptor + Oxygen <=> 3-Demethylubiquinol + Acceptor + H2O (R12067, EC 1.14.99.60). Catalysed by 3-demethoxyubiquinol 3-hydroxylase: ubiF (BS332_01875).
  Adenosyl cobyrinate a,c diamide => Adenosyl cobyrinate hexaamide. Adenosyl cobyrinate a,c diamide + 4 L-Glutamine + 4 ATP + 4 H2O <=> Adenosyl cobyrinate hexaamide + 4 L-Glutamate + 4 Orthophosphate + 4 ADP (R05225, EC 6.3.5.10). Catalysed by adenosylcobyric acid synthase: BS332_11090.
  Adenosyl cobinamide => Adenosyl cobinamide phosphate. Adenosyl cobinamide + ATP <=> Adenosyl cobinamide phosphate + ADP (R05221, EC 2.7.1.156). Catalysed by adenosylcobinamide kinase / adenosylcobinamide-phosphate guanylyltransferase: BS332_11085.
  Adenosyl cobinamide => Adenosyl cobinamide phosphate. Adenosyl cobinamide + GTP <=> Adenosyl cobinamide phosphate + GDP (R06558, EC 2.7.1.156). Catalysed by adenosylcobinamide kinase / adenosylcobinamide-phosphate guanylyltransferase: BS332_11085.
  Adenosyl cobinamide phosphate => Adenosine-GDP-cobinamide. Adenosyl cobinamide phosphate + GTP <=> Adenosine-GDP-cobinamide + Diphosphate (R05222, EC 2.7.7.62). Catalysed by adenosylcobinamide kinase / adenosylcobinamide-phosphate guanylyltransferase: BS332_11085.
  7,8-Dihydroneopterin => 6-(Hydroxymethyl)-7,8-dihydropterin. 7,8-Dihydroneopterin <=> Glycolaldehyde + 6-(Hydroxymethyl)-7,8-dihydropterin (R03504, EC 4.1.2.25). Catalysed by 7,8-dihydroneopterin aldolase/epimerase/oxygenase: BS332_01390.
  2-Oxo-3-hydroxy-4-phosphobutanoate <=> O-Phospho-4-hydroxy-L-threonine. O-Phospho-4-hydroxy-L-threonine + 2-Oxoglutarate <=> 2-Oxo-3-hydroxy-4-phosphobutanoate + L-Glutamate (R05085, EC 2.6.1.52). Catalysed by phosphoserine aminotransferase: BS332_18300.
  D-4'-Phosphopantothenate => (R)-4'-Phosphopantothenoyl-L-cysteine. CTP + D-4'-Phosphopantothenate + L-Cysteine <=> CMP + Diphosphate + (R)-4'-Phosphopantothenoyl-L-cysteine (R04231, EC 6.3.2.5). Catalysed by phosphopantothenoylcysteine decarboxylase / phosphopantothenate---cysteine ligase: BS332_09320.
  (R)-4'-Phosphopantothenoyl-L-cysteine => Pantetheine 4'-phosphate. (R)-4'-Phosphopantothenoyl-L-cysteine <=> Pantetheine 4'-phosphate + CO2 (R03269, EC 4.1.1.36). Catalysed by phosphopantothenoylcysteine decarboxylase / phosphopantothenate---cysteine ligase: BS332_09320.
  Thiamin monophosphate => Thiamine. Thiamin monophosphate + H2O <=> Thiamine + Orthophosphate (R02135, EC 3.1.3.1). Catalysed by alkaline phosphatase: BS332_16690, BS332_16695.
  8-Amino-7-oxononanoate => 7,8-Diaminononanoate. S-Adenosyl-L-methionine + 8-Amino-7-oxononanoate <=> S-Adenosyl-4-methylthio-2-oxobutanoate + 7,8-Diaminononanoate (R03231, EC 2.6.1.62). Catalysed by adenosylmethionine---8-amino-7-oxononanoate aminotransferase: BS332_20865.
  GTP => (8S)-3',8-Cyclo-7,8-dihydroguanosine 5'-triphosphate. GTP + S-Adenosyl-L-methionine + Reduced acceptor <=> (8S)-3',8-Cyclo-7,8-dihydroguanosine 5'-triphosphate + 5'-Deoxyadenosine + L-Methionine + Acceptor (R09394, EC 4.1.99.22). Catalysed by GTP 3',8-cyclase: BS332_07655.
  (8S)-3',8-Cyclo-7,8-dihydroguanosine 5'-triphosphate => Precursor Z. (8S)-3',8-Cyclo-7,8-dihydroguanosine 5'-triphosphate + H2O <=> Precursor Z + Diphosphate (R11372, EC 4.6.1.17). Catalysed by cyclic pyranopterin monophosphate synthase: BS332_08240.
  AMP => ADP. ATP + AMP <=> 2 ADP (R00127, EC 2.7.4.3). Catalysed by adenylate kinase: BS332_21090.
  UTP => CTP. ATP + UTP + Ammonia <=> ADP + Orthophosphate + CTP (R00571, EC 6.3.4.2). Catalysed by CTP synthase: BS332_00205.
  UTP => CTP. ATP + UTP + L-Glutamine + H2O <=> ADP + Orthophosphate + CTP + L-Glutamate (R00573, EC 6.3.4.2). Catalysed by CTP synthase: BS332_00205.
  L-Glutamate => gamma-L-Glutamyl-L-cysteine. ATP + L-Glutamate + L-Cysteine <=> ADP + Orthophosphate + gamma-L-Glutamyl-L-cysteine (R00894, EC 6.3.2.2). Catalysed by glutamate---cysteine ligase: BS332_00055.
  7,8-Dihydroneopterin 3'-triphosphate => 7,8-Dihydroneopterin. 7,8-Dihydroneopterin 3'-triphosphate + 3 H2O <=> 7,8-Dihydroneopterin + 3 Orthophosphate (R04620, EC 3.1.3.1). Catalysed by alkaline phosphatase: BS332_16690, BS332_16695; alkaline phosphatase D: BS332_10855.
  GTP => 7,8-Dihydroneopterin 3'-triphosphate. GTP + H2O <=> 7,8-Dihydroneopterin 3'-triphosphate + Formate (R00424, EC 3.5.4.16). Catalysed by GTP cyclohydrolase IA: BS332_09300.
  4-Methyl-5-(2-phosphooxyethyl)thiazole + 4-Amino-5-hydroxymethyl-2-methylpyrimidine diphosphate => Thiamin monophosphate. 4-Amino-5-hydroxymethyl-2-methylpyrimidine diphosphate + 4-Methyl-5-(2-phosphooxyethyl)thiazole <=> Diphosphate + Thiamin monophosphate (R03223, EC 2.5.1.3). Catalysed by hydroxymethylpyrimidine kinase / phosphomethylpyrimidine kinase / thiamine-phosphate diphosphorylase: BS332_17500.
  4-Amino-5-hydroxymethyl-2-methylpyrimidine => 4-Amino-2-methyl-5-(phosphooxymethyl)pyrimidine. ATP + 4-Amino-5-hydroxymethyl-2-methylpyrimidine <=> ADP + 4-Amino-2-methyl-5-(phosphooxymethyl)pyrimidine (R03471, EC 2.7.1.49). Catalysed by hydroxymethylpyrimidine kinase / phosphomethylpyrimidine kinase / thiamine-phosphate diphosphorylase: BS332_17500.
  Enzyme N6-(dihydrolipoyl)lysine <=> Enzyme N6-(lipoyl)lysine. Enzyme N6-(dihydrolipoyl)lysine + NAD+ <=> Enzyme N6-(lipoyl)lysine + NADH + H+ (R07618, EC 1.8.1.4). Catalysed by dihydrolipoyl dehydrogenase: BS332_09665.

Other genes on the map:
  BS332_00815: hypothetical protein [K24843]

Modules complete in this genome:
  Coenzyme A biosynthesis, pantothenate => CoA (M00120)
  Heme biosynthesis, plants and bacteria, glutamate => heme (M00121)
  Pyridoxal phosphate biosynthesis, erythrose-4P => pyridoxal-P (M00124)
  Lipoic acid biosynthesis, plants and bacteria, octanoyl-ACP => dihydrolipoyl-E2/H (M00881)
